Pantothenate and coa biosynthesis in Saccharomyces cerevisiae S288C
Subsystem of Model Exported from COBRA Toolbox (hongzhonglu/yeast_GEM_multi_omics_analysis), a genome-scale metabolic model of Saccharomyces cerevisiae S288C. It holds 10 reactions and 10 genes.

1. 2-dehydropantoate 2-reductase
   2-dehydropantoate + H+ + NADPH → (R)-pantoate + NADP(+)  (cytoplasm)
   Genes: PAN5

2. pantothenate synthase
   (R)-pantoate + ATP + beta-alanine → (R)-pantothenate + AMP + diphosphate + H+  (cytoplasm)
   Genes: PAN6

3. pantothenate kinase
   (R)-pantothenate + ATP → (R)-4'-phosphopantothenic acid + ADP + H+  (cytoplasm)
   Genes: CAB1

4. phosphopantothenate-cysteine ligase
   (R)-4'-phosphopantothenic acid + CTP + L-cysteine → CMP + diphosphate + H+ + N-[(R)-4-phosphonopantothenoyl]-L-cysteine  (cytoplasm)
   Genes: CAB2

5. phosphopantothenoylcysteine decarboxylase
   H+ + N-[(R)-4-phosphonopantothenoyl]-L-cysteine → CO2 + pantetheine 4'-phosphate  (cytoplasm)
   Genes: CAB3 and SIS2 and VHS3

6. pantetheine-phosphate adenylyltransferase
   ATP + H+ + pantetheine 4'-phosphate → 3'-dephospho-CoA + diphosphate  (cytoplasm)
   Genes: CAB4

7. dephospho-CoA kinase
   3'-dephospho-CoA + ATP → ADP + CoA + H+  (cytoplasm)
   Genes: CAB5

8. 3-methyl-2-oxobutanoate hydroxymethyltransferase
   3-methyl-2-oxobutanoate + 5,10-methylenetetrahydrofolate + H2O → 2-dehydropantoate + THF  (cytoplasm)
   Genes: ECM31

9. panthetheine-phosphate adenylyltransferase
   ATP + H+ + pantetheine 4'-phosphate → 3'-dephospho-CoA + diphosphate  (cytoplasm)

10. dephospho-CoA kinase
   3'-dephospho-CoA + ATP → ADP + CoA + H+  (cytoplasm)
   Genes: CAB5